One subsystem of AGORA2 Escherichia coli O104 H4 str Ec11 6006, a genome-scale metabolic model of Escherichia coli O104 H4 str Ec11 6006, version 2.01: 34 reactions and 43 genes.

1. 2-Aryl-2-methylmalonate carboxy-lyase
   2-Aryl-2-methylmalonate + H+ ⇌ 2-Arylpropionate + CO2  (cytosol)
   Genes: WP_001283505.1 or BAE67_RS03170

2. alcophosphamide:NAD+ oxidoreductase
   Aldophosphamide + H+ + NADH ⇌ Alcophosphamide + NAD+  (cytosol)
   Genes: BAE67_RS28315 or BAE67_RS22235 or WP_001386983.1 or BAE67_RS16605 or WP_000061766.1 or WP_000737352.1 or BAE67_RS14045 or BAE67_RS11790 or BAE67_RS23630 or BAE67_RS09990

3. 2-carboxybenzaldehyde dehydrogenase
   H2O + NAD+ + o-Formylbenzoic acid ⇌ 2 H+ + NADH + Phthalate  (cytosol)
   Genes: WP_000799956.1 or BAE67_RS08995 or WP_001289162.1

4. Cyclohexylamine:oxygen oxidoreductase (deaminating)
   Cyclohexylamine + H2O + O2 → Cyclohexanone + Hydrogen peroxide + Ammonium  (cytosol)
   Genes: BAE67_RS04190 or WP_001094498.1

5. (1-Hydroxycyclohexan-1-yl)acetyl-CoA cyclohexanone-lyase
   (1-Hydroxycyclohexan-1-yl)acetyl-CoA ⇌ Acetyl-CoA + Cyclohexanone + H+  (cytosol)
   Genes: BAE67_RS16735 or WP_001013499.1

6. cis-3-Chloro-2-propene-1-ol:NAD+ oxidoreductase
   cis-3-Chloro-2-propene-1-ol + NAD+ ⇌ cis-3-Chloroallyl aldehyde + H+ + NADH  (cytosol)
   Genes: BAE67_RS23630 or BAE67_RS09990 or BAE67_RS11790 or BAE67_RS14045 or WP_000737352.1 or WP_001386983.1 or BAE67_RS22235 or BAE67_RS28315 or BAE67_RS16605 or WP_000061766.1

7. Malonyl-CoA:3,4-dichloroaniline N-malonyltransferase
   3,4-Dichloroaniline + Malonyl-CoA ⇌ N-(3,4-Dichlorophenyl)-malonamate + CoA  (cytosol)
   Genes: WP_000187905.1 or BAE67_RS23555

8. Dichloromethane chloride-lyase (chloride-hydrolysing)
   Dichloromethane + H2O ⇌ 2 Hydrochloric Acid + formaldehyde  (cytosol)
   Genes: BAE67_RS07130 or BAE67_RS11420 or WP_000281680.1

9. formaldehyde:NAD+ oxidoreductase (mycothiol-formylating)
   formaldehyde + Mycothiol + NAD+ ⇌ H+ + NADH + S-Formylmycothiol  (cytosol)
   Genes: WP_001289162.1 or WP_000799956.1 or BAE67_RS08995

10. 5,6-dihydro-5-fluorouracil amidohydrolase
   5,6-Dihydro-5-fluorouracil + H2O ⇌ alpha-Fluoro-beta-ureidopropionic acid + H+  (cytosol)
   Genes: BAE67_RS26715 or BAE67_RS26740 or BAE67_RS13425

11. 5-deoxy-5-fluorocytidine aminohydrolase
   5-Deoxy-5-fluorocytidine + H2O + H+ ⇌ 5-Deoxy-5-fluorouridine + Ammonium  (cytosol)
   Genes: BAE67_RS17615

12. N-Formimino-L-aspartate iminohydrolase
   H2O + N-Formimino-L-aspartate ⇌ N-Formyl-L-aspartate + Ammonium  (cytosol)
   Genes: BAE67_RS17550

13. ATP:5-fluorodeoxyuridine 5-phosphotransferase
   5-Fluorodeoxyuridine + ATP ⇌ 5-Fluorodeoxyuridine monophosphate + ADP  (cytosol)
   Genes: WP_001173673.1

14. ATP:5-fluorouridine 5-phosphotransferase
   5-Fluorouridine + ATP ⇌ 5-Fluorouridine monophosphate + ADP  (cytosol)
   Genes: BAE67_RS05275 or WP_000808376.1

15. 5-fluorouridine monophosphate:diphosphate phospho-alpha-D-ribosyl-transferase
   5-Fluorouracil + H+ + 5-Phospho-alpha-D-ribose 1-diphosphate ⇌ 5-Fluorouridine monophosphate + Diphosphate  (cytosol)
   Genes: BAE67_RS02745 or WP_000334218.1

16. ATP:guanidinoethyyl-methyl-phosphate phosphotransferase
   ATP + Guanidinoethyl methyl phosphate ⇌ ADP + H+ + N-Phosphoguanidinoethyl methyl phosphate  (cytosol)
   Genes: BAE67_RS03800 or WP_000529576.1

17. 4-Hydroxybenzoylformate carboxy-lyase
   4-Hydroxybenzoylformate + H+ ⇌ 4-Hydroxybenzaldehyde (iJN746) + CO2  (cytosol)
   Genes: BAE67_RS25810

18. Trichloroethanol:NAD+ Oxidoreductase, EC 1.1.1.1
   Chloral Hydrate + H+ + NADH → Trichloroethanol + H2O + NAD+  (cytosol)
   Genes: BAE67_RS14045 or BAE67_RS11790 or BAE67_RS23630 or BAE67_RS09990 or BAE67_RS16605 or WP_001386983.1 or BAE67_RS28315 or BAE67_RS22235 or WP_000061766.1 or WP_000737352.1

19. 4-Hydroxymethylsalicylaldehyde: NAD+ Oxidoreductase
   2-Hydroxy-4-hydroxymethyl-benzaldehyde + H2O + NAD+ ⇌ 4-Hydroxymethylsalicylate + 2 H+ + NADH  (cytosol)
   Genes: WP_001289162.1 or BAE67_RS08995 or WP_000799956.1

20. 1-Hydroxy-2-naphthaldehyde: NAD+ Oxidoreductase
   1-Hydroxy-2-naphthaldehyde + H2O + NAD+ ⇌ 1-Hydroxy-2-naphthoate + 2 H+ + NADH  (cytosol)
   Genes: BAE67_RS08995 or WP_000799956.1 or WP_001289162.1

21. 2-hydroxy-6-oxocyclohexane-1-carbonyl-CoA hydrolase (decyclizing)
   6-Oxo-2-hydroxycyclohexane-1-carboxyl-CoA + H2O ⇌ 3-Hydroxypimelyl-CoA + H+  (cytosol)
   Genes: BAE67_RS01980 or BAE67_RS16750

22. 4-hydroxy-5-phenyltetrahydro-1,3-oxazin-2-one:NAD+ oxidoreductase
   4-Hydroxy-5-phenyltetrahydro-1,3-oxazin-2-one + NAD+ ⇌ 5-Phenyl-1,3-oxazinane-2,4-dione + H+ + NADH  (cytosol)
   Genes: BAE67_RS09990 or BAE67_RS23630 or BAE67_RS11790 or BAE67_RS14045 or WP_000737352.1 or WP_000061766.1 or BAE67_RS28315 or BAE67_RS22235 or WP_001386983.1 or BAE67_RS16605

23. 3-Isopropylbut-3-enoyl-CoA thioesterase
   3-Isopropylbut-3-enoyl-CoA + H2O ⇌ 3-Isopropylbut-3-enoic acid + CoA + 2 H+  (cytosol)
   Genes: BAE67_RS01980 or BAE67_RS16750

24. 2-Ketocyclohexane-1-carboxyl-CoA Hydrolase
   2-Oxocyclohexane-1-carbonyl-CoA + H2O ⇌ 2 H+ + Pimeloyl-CoA  (cytosol)
   Genes: BAE67_RS16750 or BAE67_RS01980

25. ATP:5-methyldeoxycytidine-5-phosphate phosphotransferase
   ATP + Deoxy-5-methylcytidylate ⇌ 5-Methyldeoxycytidine diphosphate + ADP  (cytosol)
   Genes: WP_000224573.1

26. 3-Methylsalicylaldehyde: NAD+ Oxidoreductase
   H2O + 2-Hydroxy-3-methylbenzaldehyde + NAD+ ⇌ 3-Methylsalicylate + 2 H+ + NADH  (cytosol)
   Genes: WP_001289162.1 or BAE67_RS08995 or WP_000799956.1

27. 1-Naphthaldehyde: NAD+ Oxidoreductase
   1-Naphthaldehyde + H2O + NAD+ ⇌ alpha-Naphthoic acid + 2 H+ + NADH  (cytosol)
   Genes: BAE67_RS08995 or WP_000799956.1 or WP_001289162.1

28. 2-Naphthaldehyde: NAD+ Oxidoreductase
   2-Naphthaldehyde + H2O + NAD+ ⇌ beta-Naphthoic acid + 2 H+ + NADH  (cytosol)
   Genes: BAE67_RS08995 or WP_000799956.1 or WP_001289162.1

29. Penicillin hydrolase
   H2O + Penicillin ⇌ H+ + Penicilloic acid  (cytosol)
   Genes: BAE67_RS26715 or BAE67_RS26740 or BAE67_RS13425

30. Penicillin G Hydrolase
   H2O + Penicillin G → Benzylpenicilloic acid + H+  (cytosol)
   Genes: BAE67_RS13425 or BAE67_RS26740 or BAE67_RS26715

31. 2-phenyl-1,3-propanediol monocarbamate:NAD+ oxidoreductase
   2-Phenyl-1,3-propanediol monocarbamate + NAD+ ⇌ 3-Carbamoyl-2-phenylpropionaldehyde + H+ + NADH  (cytosol)
   Genes: BAE67_RS23630 or BAE67_RS11790 or BAE67_RS09990 or BAE67_RS14045 or WP_000737352.1 or WP_000061766.1 or BAE67_RS28315 or BAE67_RS22235 or WP_001386983.1 or BAE67_RS16605

32. trans-3-Chloro-2-propene-1-ol:NAD+ oxidoreductase
   NAD+ + trans-3-Chloro-2-propene-1-ol ⇌ H+ + NADH + trans-3-Chloroallyl aldehyde  (cytosol)
   Genes: BAE67_RS14045 or BAE67_RS23630 or BAE67_RS11790 or BAE67_RS09990 or WP_000061766.1 or BAE67_RS16605 or WP_001386983.1 or BAE67_RS22235 or BAE67_RS28315 or WP_000737352.1

33. 6-thioinosine 5-monophosphate:NAD+ oxidoreductase
   6-Thioinosine 5-monophosphate + H2O + NAD+ ⇌ 6-Thioxanthine 5-monophosphate + H+ + NADH  (cytosol)
   Genes: WP_001299507.1

34. ATP:viomycin O-phosphotransferase
   ATP + Viomycin ⇌ ADP + H+ + O-Phosphoviomycin  (cytosol)
   Genes: WP_000002907.1 or BAE67_RS12680

Genes: WP_001283505.1, BAE67_RS03170, BAE67_RS28315, BAE67_RS22235, WP_001386983.1, BAE67_RS16605, WP_000061766.1, WP_000737352.1, BAE67_RS14045, BAE67_RS11790, BAE67_RS23630, BAE67_RS09990, WP_000799956.1, BAE67_RS08995, WP_001289162.1, BAE67_RS04190, WP_001094498.1, WP_000187905.1, BAE67_RS23555, BAE67_RS07130, BAE67_RS11420, WP_000281680.1, BAE67_RS26715, BAE67_RS26740, BAE67_RS13425, BAE67_RS17615, BAE67_RS17550, WP_001173673.1, BAE67_RS05275, WP_000808376.1, BAE67_RS02745, WP_000334218.1, BAE67_RS03800, WP_000529576.1, BAE67_RS25810, BAE67_RS16735, WP_001013499.1, BAE67_RS01980, BAE67_RS16750, WP_000224573.1, WP_001299507.1, WP_000002907.1, BAE67_RS12680

Subsystem: Xenobiotics metabolism